Pathway: Arginine biosynthesis - Desulfitobacterium hafniense Y51
KEGG pathway dsy00220
Organism: Desulfitobacterium hafniense Y51 (Prokaryotes > Bacteria > Clostridia > Desulfitobacterium)
Projected from a reference pathway through KEGG orthologs, so not all of it need apply to this organism.
Class: Metabolism > Amino acid metabolism

Ornithine biosynthesis, glutamate => ornithine (module M00028, complete in this genome)
1) L-Glutamate => N-Acetyl-L-glutamate. Acetyl-CoA + L-Glutamate <=> CoA + N-Acetyl-L-glutamate (R00259, EC 2.3.1.1). Catalysed by amino-acid N-acetyltransferase: DSY1929; glutamate N-acetyltransferase / amino-acid N-acetyltransferase: DSY0761; N-acetylglutamate synthase: DSY1415.
2) N-Acetyl-L-glutamate => N-Acetyl-L-glutamate 5-phosphate. ATP + N-Acetyl-L-glutamate <=> ADP + N-Acetyl-L-glutamate 5-phosphate (R02649, EC 2.7.2.8). Catalysed by acetylglutamate kinase: DSY0762.
3) N-Acetyl-L-glutamate 5-phosphate => N-Acetyl-L-glutamate 5-semialdehyde. N-Acetyl-L-glutamate 5-semialdehyde + Orthophosphate + NADP+ <=> N-Acetyl-L-glutamate 5-phosphate + NADPH + H+ (R03443, EC 1.2.1.38). Catalysed by N-acetyl-gamma-glutamyl-phosphate reductase: DSY0760.
4) N-Acetyl-L-glutamate 5-semialdehyde => N-Acetylornithine. N-Acetylornithine + 2-Oxoglutarate <=> N-Acetyl-L-glutamate 5-semialdehyde + L-Glutamate (R02283, EC 2.6.1.11). Catalysed by acetylornithine/N-succinyldiaminopimelate aminotransferase: DSY0763.
5) N-Acetylornithine <=> L-Ornithine. N-Acetylornithine + L-Glutamate <=> L-Ornithine + N-Acetyl-L-glutamate (R02282, EC 2.3.1.35). Catalysed by glutamate N-acetyltransferase / amino-acid N-acetyltransferase: DSY0761.

Arginine biosynthesis, ornithine => arginine (module M00844, complete in this genome)
1) Carbamoyl phosphate + L-Ornithine => L-Citrulline. Carbamoyl phosphate + L-Ornithine <=> Orthophosphate + L-Citrulline (R01398, EC 2.1.3.3). Catalysed by ornithine carbamoyltransferase: DSY0784.
2) L-Citrulline + L-Aspartate => N-(L-Arginino)succinate. ATP + L-Citrulline + L-Aspartate <=> AMP + Diphosphate + N-(L-Arginino)succinate (R01954, EC 6.3.4.5). Catalysed by argininosuccinate synthase: DSY0785.
3) N-(L-Arginino)succinate => L-Arginine + Fumarate. N-(L-Arginino)succinate <=> Fumarate + L-Arginine (R01086, EC 4.3.2.1). Catalysed by argininosuccinate lyase: DSY0786.

Ornithine-ammonia cycle (module M00978, partly present)
1) Ammonia => L-Glutamine. ATP + L-Glutamate + Ammonia <=> ADP + Orthophosphate + L-Glutamine (R00253, EC 6.3.1.2). Catalysed by glutamine synthetase: DSY4039, DSY4328, DSY4406.
2) L-Glutamine => Carbamoyl phosphate. 2 ATP + L-Glutamine + HCO3- + H2O <=> 2 ADP + Orthophosphate + L-Glutamate + Carbamoyl phosphate (R00575, EC 6.3.5.5). Catalysed by carbamoyl-phosphate synthase large subunit: DSY0398, DSY2042, DSY2859; carbamoyl-phosphate synthase small subunit: DSY2043, DSY2860.
3) Carbamoyl phosphate => L-Citrulline. Reaction R01398 (DSY0784), as in step 1 of module M00844.
4) L-Citrulline => N-(L-Arginino)succinate. Reaction R01954 (DSY0785), as in step 2 of module M00844.
5) N-(L-Arginino)succinate => L-Arginine. Reaction R01086 (DSY0786), as in step 3 of module M00844.
6) L-Arginine => CO2 + Ammonia. Reaction R13308. No gene is listed for this step.

Further reactions
  L-Arginine => L-Ornithine + Urea. L-Arginine + H2O <=> L-Ornithine + Urea (R00551, EC 3.5.3.1). Catalysed by arginase: DSY0747.
  L-Glutamate <=> Ammonia. L-Glutamate + NADP+ + H2O <=> 2-Oxoglutarate + Ammonia + NADPH + H+ (R00248, EC 1.4.1.4). Catalysed by glutamate dehydrogenase (NADP+): DSY4953.
  L-Glutamine => Ammonia. L-Glutamine + H2O <=> L-Glutamate + Ammonia (R00256, EC 6.3.5.5). Catalysed by carbamoyl-phosphate synthase large subunit: DSY0398, DSY2042, DSY2859; carbamoyl-phosphate synthase small subunit: DSY2043, DSY2860.
  2-Oxoglutarate => L-Glutamate. L-Aspartate + 2-Oxoglutarate <=> Oxaloacetate + L-Glutamate (R00355, EC 2.6.1.1). Catalysed by aspartate aminotransferase: DSY1222.

Compounds on the reference map, across all species
CO2; Ammonia; L-Glutamate; 2-Oxoglutarate; L-Aspartate; L-Arginine; L-Glutamine; L-Ornithine; Urea; Fumarate; Carbamoyl phosphate; L-Citrulline; N-Acetylornithine; N-Acetyl-L-glutamate; Urea-1-carboxylate; N-Acetyl-L-glutamate 5-semialdehyde; N-(L-Arginino)succinate; N-Acetyl-L-glutamate 5-phosphate; N-Acetyl-L-citrulline; LysW-L-glutamate; LysW-L-glutamyl 5-phosphate; LysW-L-glutamate 5-semialdehyde; LysW-L-ornithine

Modules complete in this genome
  Ornithine biosynthesis, glutamate => ornithine (M00028)
  Arginine biosynthesis, ornithine => arginine (M00844)

Related pathways
  Citrate cycle (TCA cycle); Pyrimidine metabolism; Alanine, aspartate and glutamate metabolism; Arginine and proline metabolism; D-Amino acid metabolism; Nitrogen metabolism
